# Alanine, aspartate and glutamate metabolism - Streptomyces sp. CLI2509
KEGG pathway stcl00250
Organism: Streptomyces sp. CLI2509 (Prokaryotes > Bacteria > Actinomycetota > Streptomyces)
Derived from the reference map by orthology, which does not show that the pathway is active here.
Only part of this genome's gene assignments is listed here.
Class: Metabolism > Amino acid metabolism

Reactions
* 4-Aminobutanoate <=> Succinate semialdehyde. 4-Aminobutanoate + 2-Oxoglutarate <=> Succinate semialdehyde + L-Glutamate (R01648, EC 2.6.1.19). Catalysed by 4-aminobutyrate aminotransferase / (S)-3-amino-2-methylpropionate transaminase / 5-aminovalerate transaminase: CAC01_07370.
* L-Glutamine => Ammonia + L-Glutamate. L-Glutamine + H2O <=> L-Glutamate + Ammonia (R00256, EC 6.3.5.5). Catalysed by carbamoyl-phosphate synthase large subunit: carB (CAC01_27235).
* L-Glutamine => Carbamoyl phosphate. 2 ATP + L-Glutamine + HCO3- + H2O <=> 2 ADP + Orthophosphate + L-Glutamate + Carbamoyl phosphate (R00575, EC 6.3.5.5). Catalysed by carbamoyl-phosphate synthase large subunit: carB.
* L-Alanine <=> Pyruvate. L-Alanine + 2-Oxoglutarate <=> Pyruvate + L-Glutamate (R00258, EC 2.6.1.2). Catalysed by alanine-synthesizing transaminase: CAC01_09915, CAC01_20425.
